Pyrimidine metabolism in Lysobacter antibioticus
Subsystem of KBase model GCF_001442535.1, a genome-scale metabolic model of Lysobacter antibioticus. It holds 36 reactions and 32 genes.
The model file names no subsystems; reactions are grouped by the subsystem or pathway that their identifiers have in BiGG, VMH, KEGG or MetaCyc, so a group may be only a fragment of its pathway.

1. ATP:CMP phosphotransferase (rxn00364_c0), EC 2.7.4.14, 2.7.4.25
   ATP + CMP + H+ ⇌ ADP + CDP  (cytosol)
   Genes: GLA29479_RS12425

2. 2'-Deoxycytidine diphosphate:oxidized-thioredoxin 2'-oxidoreductase (rxn06076_c0), EC 1.17.4.1
   CDP + trdrd → H2O + dCDP + trdox  (cytosol)
   Genes: GLA29479_RS21165 or GLA29479_RS21155

3. ATP:dCDP phosphotransferase (rxn01673_c0), EC 2.7.4.6
   ATP + dCDP ⇌ ADP + dCTP  (cytosol)
   Genes: GLA29479_RS12355

4. dCTP aminohydrolase (rxn01672_c0), EC 3.5.4.13
   H2O + H+ + dCTP → NH3 + dUTP  (cytosol)
   Genes: GLA29479_RS06225

5. ATP:dUDP phosphotransferase (rxn01678_c0), EC 2.7.4.6
   ATP + dUDP ⇌ ADP + dUTP  (cytosol)
   Genes: GLA29479_RS12355

6. dUTP nucleotidohydrolase (rxn01519_c0), EC 3.6.1.19, 3.6.1.23
   H2O + dUTP → PPi + 2 H+ + dUMP  (cytosol)
   Genes: GLA29479_RS19735

7. ATP:deoxyuridine 5'-phosphotransferase (rxn01518_c0), EC 2.7.1.21
   ATP + Deoxyuridine ⇌ ADP + H+ + dUMP  (cytosol)
   Genes: GLA29479_RS05525

8. 2'-Deoxyuridine 5'-monophosphate phosphohydrolase (rxn01521_c0), EC 3.1.3.5
   H2O + dUMP → Phosphate + Deoxyuridine  (cytosol)
   Genes: GLA29479_RS04885 or GLA29479_RS03750

9. 5,10-Methylenetetrahydrofolate:dUMP C-methyltransferase (rxn01520_c0), EC 2.1.1.45
   5-10-Methylenetetrahydrofolate + dUMP → dTMP + Dihydrofolate  (cytosol)
   Genes: GLA29479_RS21975

10. Thymidylate 5'-phosphohydrolase (rxn01145_c0), EC 3.1.3.35, 3.1.3.5
   H2O + dTMP → Phosphate + Thymidine  (cytosol)
   Genes: GLA29479_RS04885

11. thymidine:phosphate deoxy-alpha-D-ribosyltransferase (rxn01146_c0), EC 2.4.2.2, 2.4.2.4
   Phosphate + Thymidine ⇌ Thymine + deoxyribose-1-phosphate  (cytosol)
   Genes: GLA29479_RS18565

12. ATP:thymidine 5'-phosphotransferase (rxn01143_c0), EC 2.7.1.21
   ATP + Thymidine ⇌ ADP + H+ + dTMP  (cytosol)
   Genes: GLA29479_RS05525

13. ATP:dTMP phosphotransferase (rxn01513_c0), EC 2.7.4.12, 2.7.4.13, 2.7.4.9
   ATP + H+ + dTMP ⇌ ADP + dTDP  (cytosol)
   Genes: GLA29479_RS21680

14. ATP:dTDP phosphotransferase (rxn01512_c0), EC 2.7.4.6
   ATP + dTDP ⇌ ADP + TTP  (cytosol)
   Genes: GLA29479_RS12355

15. ATP:dCMP phosphotransferase (rxn01219_c0), EC 2.7.4.14, 2.7.4.25
   ATP + H+ + dCMP ⇌ ADP + dCDP  (cytosol)
   Genes: GLA29479_RS12425

16. NADPH:oxidized-thioredoxin oxidoreductase (rxn05289_c0), EC 1.6.4.5, 1.8.1.9
   NADPH + H+ + trdox ⇌ NADP + trdrd  (cytosol)
   Genes: GLA29479_RS10550 and GLA29479_RS08165 and GLA29479_RS22540

17. 2'-Deoxyuridine 5'-diphosphate:oxidized-thioredoxin 2'-oxidoreductase (rxn06075_c0), EC 1.17.4.1
   UDP + trdrd → H2O + dUDP + trdox  (cytosol)
   Genes: GLA29479_RS21165 or GLA29479_RS21155

18. ATP:CDP phosphotransferase (rxn00409_c0), EC 2.7.4.6
   ATP + CDP ⇌ ADP + CTP  (cytosol)
   Genes: GLA29479_RS12355

19. UTP:ammonia ligase(ADP-forming) (rxn00410_c0), EC 6.3.4.2
   ATP + NH3 + UTP ⇌ ADP + Phosphate + CTP + 2 H+  (cytosol)
   Genes: GLA29479_RS03810

20. CTP aminohydrolase (rxn00407_c0), EC 3.5.4.13
   H2O + CTP + H+ → NH3 + UTP  (cytosol)
   Genes: GLA29479_RS06225

21. UTP:L-glutamine amido-ligase (ADP-forming) (rxn00412_c0), EC 6.3.4.2
   H2O + ATP + L-Glutamine + UTP → ADP + Phosphate + L-Glutamate + CTP + 2 H+  (cytosol)
   Genes: GLA29479_RS03810

22. ATP:UDP phosphotransferase (rxn00117_c0), EC 2.7.4.6
   ATP + UDP ⇌ ADP + UTP  (cytosol)
   Genes: GLA29479_RS12355

23. 2'-Deoxycytidine 5'-monophosphate phosphohydrolase (rxn01218_c0), EC 3.1.3.-, 3.1.3.5
   H2O + dCMP → Phosphate + Deoxycytidine  (cytosol)
   Genes: GLA29479_RS04885

24. Cytosine aminohydrolase (rxn00717_c0), EC 3.5.4.1
   H2O + H+ + Cytosine → NH3 + Uracil  (cytosol)
   Genes: GLA29479_RS21850

25. uracil hydro-lyase (adding D-ribose 5-phosphate;pseudouridine-5'-phosphate-forming) (rxn00776_c0), EC 3.2.-.-, 4.2.1.70
   Uracil + ribose-5-phosphate → H2O + Pseudouridine 5'-phosphate  (cytosol)
   Genes: (GLA29479_RS00815 and GLA29479_RS00985 and GLA29479_RS12715) or (GLA29479_RS10355 and GLA29479_RS21005 and GLA29479_RS01205 and GLA29479_RS08790 and GLA29479_RS23345)

26. UMP:diphosphate phospho-alpha-D-ribosyltransferase (rxn00711_c0), EC 2.4.2.9
   Uracil + PRPP → PPi + H+ + UMP  (cytosol)
   Genes: GLA29479_RS14260

27. Uridine 5'-monophosphate phosphohydrolase (rxn00708_c0), EC 3.1.3.5
   H2O + UMP → Phosphate + Uridine  (cytosol)
   Genes: GLA29479_RS04885

28. ATP:UMP phosphotransferase (rxn00119_c0), EC 2.7.4.14, 2.7.4.22, 2.7.4.4
   ATP + H+ + UMP → ADP + UDP  (cytosol)

29. Orotidine-5'-phosphate:diphosphate phospho-alpha-D-ribosyl-transferase (rxn01362_c0), EC 2.4.2.10
   PRPP + Orotate → PPi + H+ + Orotidylic acid  (cytosol)
   Genes: GLA29479_RS19750

30. orotidine-5'-phosphate carboxy-lyase (UMP-forming) (rxn00710_c0), EC 4.1.1.23
   H+ + Orotidylic acid → CO2 + UMP  (cytosol)
   Genes: GLA29479_RS19040

31. (S)-Dihydroorotate amidohydrolase (rxn01465_c0), EC 3.5.2.3
   H2O + S-Dihydroorotate ⇌ H+ + N-Carbamoyl-L-aspartate  (cytosol)
   Genes: GLA29479_RS21375

32. Cytidine-5'-monophosphate phosphohydrolase (rxn00363_c0), EC 3.1.3.5, 3.1.3.91
   H2O + CMP → Phosphate + Cytidine  (cytosol)
   Genes: GLA29479_RS04885

33. ITP:cytidine 5'-phosphotransferase (rxn00707_c0), EC 2.7.1.48
   ITP + Cytidine ⇌ CMP + H+ + IDP  (cytosol)
   Genes: GLA29479_RS12425

34. 5-Methylcytosine aminohydrolase (rxn01025_c0), EC 3.5.4.1
   H2O + H+ + 5-Methylcytosine → NH3 + Thymine  (cytosol)
   Genes: GLA29479_RS21850

35. hydrogen-carbonate:L-glutamine amido-ligase (ADP-forming, carbamate-phosphorylating) (rxn00414_c0), EC 6.3.5.5
   H2O + 2 ATP + L-Glutamine + H2CO3 → 2 ADP + Phosphate + L-Glutamate + 2 H+ + Carbamoylphosphate  (cytosol)
   Genes: GLA29479_RS07795 and GLA29479_RS07805

36. Carbamoyl-phosphate:L-aspartate carbamoyltransferase (rxn01018_c0), EC 2.1.3.2
   L-Aspartate + Carbamoylphosphate → Phosphate + H+ + N-Carbamoyl-L-aspartate  (cytosol)
   Genes: GLA29479_RS03140

Genes: GLA29479_RS12425, GLA29479_RS12355, GLA29479_RS04885, GLA29479_RS19040, GLA29479_RS21850, GLA29479_RS19750, GLA29479_RS21375, GLA29479_RS18565, GLA29479_RS05525, GLA29479_RS00815, GLA29479_RS00985, GLA29479_RS12715, GLA29479_RS10355, GLA29479_RS21005, GLA29479_RS01205, GLA29479_RS08790, GLA29479_RS23345, GLA29479_RS14260, GLA29479_RS03810, GLA29479_RS03140, GLA29479_RS06225, GLA29479_RS07795, GLA29479_RS07805, GLA29479_RS21165, GLA29479_RS21155, GLA29479_RS03750, GLA29479_RS19735, GLA29479_RS21680, GLA29479_RS10550, GLA29479_RS08165, GLA29479_RS22540, GLA29479_RS21975